peptidoglycan maturation (meso-diaminopimelate containing) in an organism or community that the file does not name
Subsystem of bin_007 (David-Lee86/min-com-choc), a genome-scale metabolic model of an organism or community that the file does not name. It holds 12 reactions and 11 genes.

1. peptidoglycan transpeptidase (Gram-negative bacteria)
   a peptidoglycan internal segment with (L-alanyl-γ-D-glutamyl-meso-2,6-diaminopimeloyl-D-alanine) tetrapeptide + a nascent peptidoglycan with (L-alanyl-γ-D-glutamyl-meso-2,6-diaminopimeloyl-D-alanyl-D-alanine) pentapeptide -> a nascent peptidoglycan with D,D cross-links (meso-diaminopimelate containing) + D-alanine  (cytosol)
   Genes: (bin_007_contig30_7895_9379_+) or (bin_007_contig9_35118_35462_-) or (bin_007_contig6_174679_175872_-) or (bin_007_contig14_65409_66590_-) or (bin_007_contig9_33542_35062_-) or (bin_007_contig9_28808_30097_-) or (bin_007_contig27_169302_172067_-) or (bin_007_contig14_65159_65779_-) or (bin_007_contig6_156473_157993_-) or (bin_007_contig30_7012_7797_+)

2. RXN-16689
   a nascent peptidoglycan with D,D cross-links (meso-diaminopimelate containing) -> a mature peptidoglycan with D,D cross-links (meso-diaminopimelate containing) + di-trans,octa-cis-undecaprenyl diphosphate + H+  (cytosol)

3. RXN-16649
   a nascent peptidoglycan with (L-alanyl-γ-D-glutamyl-meso-2,6-diaminopimeloyl-D-alanyl-D-alanine) pentapeptide + H2O -> a nascent peptidoglycan with (L-alanyl-γ-D-glutamyl-meso-2,6-diaminopimeloyl-D-alanine) tetrapeptide + D-alanine  (cytosol)
   Genes: (bin_007_contig30_7895_9379_+) or (bin_007_contig9_35118_35462_-) or (bin_007_contig6_174679_175872_-) or (bin_007_contig14_65409_66590_-) or (bin_007_contig9_33542_35062_-) or (bin_007_contig9_28808_30097_-) or (bin_007_contig27_169302_172067_-) or (bin_007_contig14_65159_65779_-) or (bin_007_contig6_156473_157993_-) or (bin_007_contig30_7012_7797_+)

4. RXN-16664
   a nascent peptidoglycan with (L-alanyl-γ-D-glutamyl-meso-2,6-diaminopimeloyl-D-alanine) tetrapeptide + H2O -> a nascent peptidoglycan with (L-alanyl-γ-D-glutamyl-meso-2,6-diaminopimelate) tripeptide + D-alanine  (cytosol)
   Genes: bin_007_contig6_64165_66183_-

5. RXN-16688
   a nascent peptidoglycan with (L-alanyl-γ-D-glutamyl-meso-2,6-diaminopimelate) tripeptide -> a mature peptidoglycan with (L-alanyl-γ-D-glutamyl-meso-2,6-diaminopimelate) tripeptide + di-trans,octa-cis-undecaprenyl diphosphate + H+  (cytosol)

6. RXN-16660
   a nascent peptidoglycan with (L-alanyl-γ-D-glutamyl-meso-2,6-diaminopimeloyl-D-alanine) tetrapeptide + a peptidoglycan internal segment with (L-alanyl-γ-D-glutamyl-meso-2,6-diaminopimeloyl-D-alanine) tetrapeptide -> a nascent peptidoglycan with L,D cross links (meso-diaminopimelate containing) + D-alanine  (cytosol)

7. RXN-16690
   a nascent peptidoglycan with L,D cross links (meso-diaminopimelate containing) -> a mature peptidoglycan with L,D cross-links (meso-diaminopimelate containing) + di-trans,octa-cis-undecaprenyl diphosphate + H+  (cytosol)

8. RXN-16665
   a nascent peptidoglycan with (L-alanyl-γ-D-glutamyl-meso-2,6-diaminopimeloyl-D-alanine) tetrapeptide + glycine -> a nascent peptidoglycan with (L-alanyl-γ-D-glutamyl-meso-2,6-diaminopimeloyl-glycine) tetrapeptide + D-alanine  (cytosol)

9. RXN-16691
   a nascent peptidoglycan with (L-alanyl-γ-D-glutamyl-meso-2,6-diaminopimeloyl-glycine) tetrapeptide -> a mature peptidoglycan with (L-alanyl-γ-D-glutamyl-meso-2,6-diaminopimeloyl-glycine) tetrapeptide + H+ + di-trans,octa-cis-undecaprenyl diphosphate  (cytosol)

10. RXN-16687
   a nascent peptidoglycan with (L-alanyl-γ-D-glutamyl-meso-2,6-diaminopimeloyl-D-alanine) tetrapeptide -> a mature peptidoglycan (with L-alanyl-γ-D-glutamyl-meso-2,6-diaminopimeloyl-D-alanine tetrapeptide) + di-trans,octa-cis-undecaprenyl diphosphate + H+  (cytosol)

11. RXN-16650
   a nascent peptidoglycan with (L-alanyl-γ-D-glutamyl-meso-2,6-diaminopimeloyl-D-alanyl-D-alanine) pentapeptide + β-D-GlcNAc-(1→4)-Mur2Ac(oyl-L-Ala-γ-D-Glu-DAP-D-Ala-D-Ala)-PP-Und -> a nascent peptidoglycan with (L-alanyl-γ-D-glutamyl-meso-2,6-diaminopimeloyl-D-alanyl-D-alanine) pentapeptide + di-trans,octa-cis-undecaprenyl diphosphate  (cytosol)
   Genes: (bin_007_contig30_7012_7797_+) or (bin_007_contig30_7895_9379_+) or (bin_007_contig27_169302_172067_-)

12. RXN-16685
   a nascent peptidoglycan with (L-alanyl-γ-D-glutamyl-meso-2,6-diaminopimeloyl-D-alanyl-D-alanine) pentapeptide -> a mature peptidoglycan with (L-alanyl-γ-D-glutamyl-meso-2,6-diaminopimeloyl-D-alanyl-D-alanine) pentapeptide + di-trans,octa-cis-undecaprenyl diphosphate + H+  (cytosol)

Genes: bin_007_contig30_7895_9379_+, bin_007_contig9_35118_35462_-, bin_007_contig6_174679_175872_-, bin_007_contig14_65409_66590_-, bin_007_contig9_33542_35062_-, bin_007_contig9_28808_30097_-, bin_007_contig27_169302_172067_-, bin_007_contig14_65159_65779_-, bin_007_contig6_156473_157993_-, bin_007_contig30_7012_7797_+, bin_007_contig6_64165_66183_-